linustatin bioactivation in an organism or community that the file does not name
Subsystem of filtered-Reactions.tbl (DriesClose/Validation-PaRMMoSaHN), a genome-scale metabolic model of an organism or community that the file does not name. It holds 15 reactions and 4 genes.

1. cellobiose glucohydrolase, EC 3.2.1.21
   H2O + CELB => 2 beta-D-Glucose  (cytosol)
   Genes: BCPNCO_02160 or BCPNCO_05725 or BCPNCO_15145 or BCPNCO_19160

2. cellobiose glucohydrolase, EC 3.2.1.21
   H2O + CELB => 2 D-Glucose  (cytosol)
   Genes: BCPNCO_02160 or BCPNCO_05725 or BCPNCO_15145 or BCPNCO_19160

3. beta-glucosidase (methyl-alpha-D-glucoside), EC 3.2.1.21
   H2O + alpha-Methyl-D-glucoside <=> D-Glucose + Methanol  (cytosol)
   Genes: BCPNCO_02160 or BCPNCO_05725 or BCPNCO_15145 or BCPNCO_19160

4. beta-glucosidase, EC 3.2.1.21
   H2O + beta-Methylglucoside <=> D-Glucose + Methanol  (cytosol)
   Genes: BCPNCO_02160 or BCPNCO_05725 or BCPNCO_15145 or BCPNCO_19160

5. beta-D-Glucosyl-2-coumarinate glucohydrolase, EC 3.2.1.21
   H2O + beta-D-Glucosyl-2-coumarinate => D-Glucose + 2-Coumarinate  (cytosol)
   Genes: BCPNCO_02160 or BCPNCO_05725 or BCPNCO_15145 or BCPNCO_19160

6. D-Glucoside glucohydrolase, EC 3.2.1.21
   H2O + D-Glucoside => D-Glucose + ROH  (cytosol)
   Genes: BCPNCO_02160 or BCPNCO_05725 or BCPNCO_15145 or BCPNCO_19160

7. Cyanoglycoside glucohydrolase, EC 3.2.1.21
   H2O + Cyanoglycoside => D-Glucose + Cyanohydrin  (cytosol)
   Genes: BCPNCO_02160 or BCPNCO_05725 or BCPNCO_15145 or BCPNCO_19160

8. cellobiose glucohydrolase, EC 3.2.1.21
   H2O + beta-Cellobiose => 2 beta-D-Glucose  (cytosol)
   Genes: BCPNCO_02160 or BCPNCO_05725 or BCPNCO_15145 or BCPNCO_19160

9. cellobiose glucohydrolase, EC 3.2.1.21
   H2O + alpha-Cellobiose => 2 ALPHA-D-GLUCOSE  (cytosol)
   Genes: BCPNCO_02160 or BCPNCO_05725 or BCPNCO_15145 or BCPNCO_19160

10. Cyanoglycoside glucohydrolase, EC 3.2.1.21
   H2O + Cyanoglycoside => beta-D-Glucose + Cyanohydrin  (cytosol)
   Genes: BCPNCO_02160 or BCPNCO_05725 or BCPNCO_15145 or BCPNCO_19160

11. Cyanoglycoside glucohydrolase, EC 3.2.1.21
   H2O + Cyanoglycoside => Cyanohydrin + ALPHA-D-GLUCOSE  (cytosol)
   Genes: BCPNCO_02160 or BCPNCO_05725 or BCPNCO_15145 or BCPNCO_19160

12. beta-D-Glucosyl-2-coumarinate glucohydrolase, EC 3.2.1.21
   H2O + beta-D-Glucosyl-2-coumarinate => beta-D-Glucose + 2-Coumarinate  (cytosol)
   Genes: BCPNCO_02160 or BCPNCO_05725 or BCPNCO_15145 or BCPNCO_19160

13. beta-D-Glucosyl-2-coumarinate glucohydrolase, EC 3.2.1.21
   H2O + beta-D-Glucosyl-2-coumarinate => 2-Coumarinate + ALPHA-D-GLUCOSE  (cytosol)
   Genes: BCPNCO_02160 or BCPNCO_05725 or BCPNCO_15145 or BCPNCO_19160

14. 1,4-beta-D-Glucan glucohydrolase, EC 3.2.1.21
   H2O + Cellulose => beta-D-Glucose  (cytosol)
   Genes: BCPNCO_02160 or BCPNCO_05725 or BCPNCO_15145 or BCPNCO_19160

15. Extracellular cellulose degradation, EC 3.2.1.21
   499 H2O + Cellulose-e0 => 500 D-Glucose  (extracellular space)
   Genes: BCPNCO_02160 or BCPNCO_05725 or BCPNCO_15145 or BCPNCO_19160

Genes: BCPNCO_02160, BCPNCO_05725, BCPNCO_15145, BCPNCO_19160